2016_01_15_wt_biomass_reduction (marichards/methanococcus): Arginine Biosynthesis
Organism: an organism or community that the file does not name
9 reactions and 8 genes.

1. N2-Acetyl-L-ornithine:2-oxoglutarate aminotransferase (rxn01637[c0]), EC 2.6.1.11
   2-Oxoglutarate + N-Acetylornithine ⇌ L-Glutamate + 2-Acetamido-5-oxopentanoate  (cytosol)
   Genes: mmp1101

2. Acetyl-CoA:L-glutamate N-acetyltransferase (rxn00192[c0]), EC 2.3.1.1
   Acetyl-CoA + L-Glutamate → H+ + CoA + N-Acetyl-L-glutamate  (cytosol)
   Genes: mmp0897

3. N2-Acetyl-L-ornithine:L-glutamate N-acetyltransferase (rxn01636[c0]), EC 2.3.1.35
   L-Glutamate + N-Acetylornithine ⇌ N-Acetyl-L-glutamate + Ornithine  (cytosol)
   Genes: mmp0897

4. Carbamoyl-phosphate:L-ornithine carbamoyltransferase (rxn01019[c0]), EC 2.1.3.3
   Carbamoylphosphate + Ornithine → 2 H+ + Phosphate + Citrulline  (cytosol)
   Genes: mmp0553

5. L-Citrulline:L-aspartate ligase (AMP-forming) (rxn01434[c0]), EC 6.3.4.5
   ATP + L-Aspartate + Citrulline ⇌ L-Argininosuccinate + PPi + AMP  (cytosol)
   Genes: mmp0073

6. N-(L-Argininosuccinate) arginie-lyase (rxn00802[c0]), EC 4.3.2.1
   L-Argininosuccinate ⇌ Fumarate + L-Arginine  (cytosol)
   Genes: mmp0013

7. N2-Acetyl-L-ornithine amidohydrolase (rxn00469[c0]), EC 3.5.1.14, 3.5.1.16
   H2O + N-Acetylornithine ⇌ Acetate + Ornithine  (cytosol)
   Genes: mmp1398

8. ATP:N-acetyl-L-glutamate 5-phosphotransferase (rxn01917[c0]), EC 2.7.2.8
   H+ + ATP + N-Acetyl-L-glutamate ⇌ ADP + n-acetylglutamyl-phosphate  (cytosol)
   Genes: mmp0063

9. N-Acetyl-L-glutamate-5-semialdehyde:NADP+ 5-oxidoreductase (rxn02465[c0]), EC 1.2.1.38
   NADPH + n-acetylglutamyl-phosphate → NADP + Phosphate + 2-Acetamido-5-oxopentanoate  (cytosol)
   Genes: mmp0116